Pathway: Degradation of aromatic compounds - Pseudomonas siliginis
KEGG pathway psii01220
Organism: Pseudomonas siliginis (Prokaryotes > Bacteria > other Gammaproteobacteria > Pseudomonas)
Genes are placed on KEGG's reference pathway by orthology. The organism may not use every step.
Only part of this genome's gene assignments is listed here.
Class: Pathway map

Microorganisms are known to be capable of degrading diverse chemical substances including man-made chemicals in the environment that are mostly aromatic compounds. This diagram illustrates combination patterns of reaction modules for biodegradation of aromatic compounds, consisting of three main types of ring dihydroxylation modules, followed by meta- or ortho-cleavage modules, together with an optional preprocessing module for converting methyl group to carboxyl group on the aromatic ring.

Reactions:
3,4-Dihydroxybenzoate => 3-Carboxy-cis,cis-muconate. 3,4-Dihydroxybenzoate + Oxygen <=> 3-Carboxy-cis,cis-muconate (R01631, EC 1.13.11.3). Catalysed by protocatechuate 3,4-dioxygenase, alpha subunit: pcaG (NF676_06830); protocatechuate 3,4-dioxygenase, beta subunit: pcaH (NF676_06825).
3-Carboxy-cis,cis-muconate => 2-Carboxy-2,5-dihydro-5-oxofuran-2-acetate. 2-Carboxy-2,5-dihydro-5-oxofuran-2-acetate <=> 3-Carboxy-cis,cis-muconate (R03307, EC 5.5.1.2). Catalysed by 3-carboxy-cis,cis-muconate cycloisomerase: NF676_06840.
2-Carboxy-2,5-dihydro-5-oxofuran-2-acetate => 2-Oxo-2,3-dihydrofuran-5-acetate. 2-Carboxy-2,5-dihydro-5-oxofuran-2-acetate <=> 2-Oxo-2,3-dihydrofuran-5-acetate + CO2 (R03470, EC 4.1.1.44). Catalysed by 4-carboxymuconolactone decarboxylase: NF676_04750, pcaC (NF676_06850), NF676_11615, NF676_15490.
4-Hydroxybenzoate => 3,4-Dihydroxybenzoate. 4-Hydroxybenzoate + Oxygen + NADPH + H+ <=> 3,4-Dihydroxybenzoate + NADP+ + H2O (R01298, EC 1.14.13.2). Catalysed by p-hydroxybenzoate 3-monooxygenase: pobA (NF676_21265).
Phenol => 4-Hydroxybenzoate. 4-Hydroxybenzoate <=> Phenol + CO2 (R01238, EC 4.1.1.61). Catalysed by flavin prenyltransferase: ubiX (NF676_23815).
epsilon-Caprolactone => 6-Hydroxyhexanoic acid. epsilon-Caprolactone + H2O <=> 6-Hydroxyhexanoic acid (R03751, EC 3.1.1.83). Catalysed by epsilon-lactone hydrolase: NF676_13125.
(4R,7R)-4-Isopropenyl-7-methyl-2-oxo-oxepanone => (3R)-6-Hydroxy-3-isopropenyl-heptanoate. (4R,7R)-4-Isopropenyl-7-methyl-2-oxo-oxepanone + H2O <=> (3R)-6-Hydroxy-3-isopropenyl-heptanoate (R06390, EC 3.1.1.83). Catalysed by epsilon-lactone hydrolase: NF676_13125.
1-Hydroxymethylnaphthalene => 1-Naphthaldehyde. 1-Hydroxymethylnaphthalene + NAD+ <=> 1-Naphthaldehyde + NADH + H+ (R06917, EC 1.1.1.1). Catalysed by alcohol dehydrogenase: yiaY (NF676_06985).
(2-Naphthyl)methanol => 2-Naphthaldehyde. (2-Naphthyl)methanol + NAD+ <=> 2-Naphthaldehyde + NADH + H+ (R06927, EC 1.1.1.1). Catalysed by alcohol dehydrogenase: yiaY.
